90062.4 (emmamglass/PATHGENN): Propanoate metabolism
Organism: Leptospira interrogans serovar Icterohaemorrhagiae
6 reactions and 5 genes.
The model file names no subsystems; reactions are grouped by the subsystem or pathway that their identifiers have in BiGG, VMH, KEGG or MetaCyc, so a group may be only a fragment of its pathway.
The model names genes by KEGG entries, such as achr:C2U31_11105. These are probably homologs, not this organism's own genes.

- Propionate + ATP ⇌ Propionyl phosphate + ADP in the cytosol. ATP:propanoate phosphotransferase (EC 2.7.2.1, 2.7.2.15), encoded by achr:C2U31_11105.
- 1-Aminocyclopropane-1-carboxylate + H2O ⇌ NH3 + 2-Oxobutyrate in the cytosol. 1-Aminocyclopropane-1-Carboxylate Deaminase (EC 3.5.99.7, 4.1.99.4-), encoded by lil:LA_1889.
- ATP + Propionate → Propionyladenylate + PPi in the cytosol. ATP:propanoate adenyltransferase (EC 6.2.1.1, 6.2.1.17), encoded by lis:LIL_13507.
- CoA + Propionyladenylate ⇌ AMP + H+ + Propionyl-CoA in the cytosol. Propionyladenylate:Coa Propionyltransferase (EC 6.2.1.1, 6.2.1.17), encoded by lis:LIL_13507.
- Propanal + NADH + H+ ⇌ Optal + NAD in the cytosol. Propane-1,3-diol:NAD+ 1-oxidoreductase (EC 1.1.1.1, 1.1.1.202), encoded by bce:BC2176.
- Glycerone-phosphate → Phosphate + 2-Oxopropanal in the cytosol. Glycerone-Phosphate Phosphate-Lyase (Methylglyoxal-Forming) (EC 4.2.3.3), encoded by lil:LA_0909.

Genes: achr:C2U31_11105, lil:LA_1889, lis:LIL_13507, bce:BC2176, lil:LA_0909